One subsystem of AGORA2 Klebsiella pneumoniae UHKPC81, a genome-scale metabolic model of Klebsiella pneumoniae UHKPC81, version 2.01: 37 reactions and 53 genes.
Reactions are grouped by the subsystem they have in other AGORA2 strains.

- 2 isobutyryl-CoA(4-) + O2 => 2 2-Methylprop-2-enoyl-CoA + 2 H2O in the cytoplasm. acyl-CoA dehydrogenase (Isobutiryl-CoA) (EC 1.3.8.1), encoded by HK36_RS18640 or HK36_RS21410.
- L-2-aminoadipate(1-) + 3 ATP + L-cysteine + H2O + L-valine <=> 3 AMP + delta(L-2-Aminoadipyl)-L-cysteinyl-D-valine + 3 H+ + 3 Diphosphate in the cytoplasm. L-2-aminohexanedioate:L-cysteine:L-valine ligase (AMP-forming, valine-inverting), encoded by WP_020801957.1.
- L-leucine <=> (3R)-beta-Leucine in the cytoplasm. (2S)-alpha-Leucine 2,3-aminomutase, encoded by HK36_RS13280.
- (R)-2,3-Dihydroxy-3-methylbutanoate => 3-methyl-2-oxobutanoate + H2O in the cytoplasm. dihydroxy-acid dehydratase (2,3-dihydroxy-3-methylbutanoate) (EC 4.2.1.9), encoded by 1284812.3.1143.peg.
- 3-Carboxy-3-hydroxy-4-methylpentanoate + CoA + H+ <=> 3-methyl-2-oxobutanoate + Acetyl-CoA + H2O in the cytoplasm. 3-methyl-2-oxobutanoate synthase (EC 2.3.3.13, 4.1.3.12), encoded by 1284812.3.2216.peg or 1284812.3.4728.peg.
- 2-Oxoglutarate + L-valine <=> 3-methyl-2-oxobutanoate + L-glutamate in the cytoplasm. Valine Transaminase (EC 2.6.1.42, 2.6.1.6), encoded by 1284812.3.1142_18.peg.
- Pyruvate + L-valine <=> 3-methyl-2-oxobutanoate + L-alanine in the cytoplasm. Valine-pyruvate aminotransferase, reversible (EC 2.6.1.66), encoded by 1284812.3.1862.peg.
- 2-Oxoglutarate + L-isoleucine <=> 3-methyl-2-oxopentanoate + L-glutamate in the cytoplasm. Isoleucine Transaminase (EC 2.6.1.42), encoded by 1284812.3.1142_18.peg.
- 3-methyl-2-oxopentanoate + CoA + NAD+ => 2-methylbutanoyl-CoA(4-) + CO2 + NADH in the cytoplasm. 2-oxoisovalerate dehydrogenase (acylating; 3-methyl-2-oxopentanoate) (EC 1.2.1.25), no gene assigned.
- 2 2-methylbutanoyl-CoA(4-) + O2 => 2 2-methylcrotonoyl-CoA(4-) + 2 H2O in the cytoplasm. (S)-2-methylbutanoyl-CoA:oxygen 2,3-oxidoreductase (EC 1.3.8.1), encoded by HK36_RS21410 or HK36_RS18640.
- 2-Oxoglutarate + L-leucine <=> 4-methyl-2-oxopentanoate + L-glutamate in the cytoplasm. Leucine Transaminase (EC 2.6.1.42, 2.6.1.6, 2.6.1.67), encoded by 1284812.3.1142_18.peg.
- 4-methyl-2-oxopentanoate + CoA + NAD+ <=> CO2 + Isovaleryl-CoA + NADH in the cytoplasm. 2-oxoisovalerate dehydrogenase (acylating; 4-methyl-2-oxopentaoate) (EC 1.2.1.25), no gene assigned.
- FAD + Isovaleryl-CoA <=> 3-methylbut-2-enoyl-CoA(4-) + FADH2 in the cytoplasm. 3-Methylbutanoyl-CoA:(acceptor) 2,3-oxidoreductase (EC 1.3.8.4), encoded by WP_020801705.1 or HK36_RS06365 or WP_004223003.1 or HK36_RS06375.
- 3-hydroxy-2-methylpropanoate + NAD+ => 2-methyl-3-oxopropanoate + H+ + NADH in the cytoplasm. 3 hydroxyisobutyrate dehydrogenase (EC 1.1.1.31), encoded by WP_004151610.1 or HK36_RS00490 or WP_071526697.1 or HK36_RS20540 or HK36_RS19770 or WP_004151610.1.
- 2-methyl-3-oxopropanoate + CoA + NAD+ => CO2 + NADH + Propanoyl-CoA in the cytoplasm. methylmalonate-semialdehyde dehydrogenase (EC 1.2.1.27), encoded by HK36_RS12495.
- D-erythro-3-Methylmalate + NAD+ => 2-Oxobutanoate + CO2 + NADH in the cytoplasm. (2R,3S)-3-methylmalate:NAD+ oxidoreductase, encoded by 1284812.3.4729.peg.
- 2-Oxobutanoate + Hydroxy ethyl Thiamin diphosphate <=> (S)-2-Aceto-2-hydroxybutanoate + Thiamine diphosphate in the cytoplasm. (S)-2-Aceto-2-hydroxybutanoate pyruvate-lyase (carboxylating) (EC 2.2.1.6), encoded by 1284812.3.1140_6.peg or 1284812.3.1141_7.peg or 1284812.3.3741_6.peg or 1284812.3.3742_7.peg or 1284812.3.4725_7.peg or 1284812.3.4726_6.peg.
- (S)-2-Aceto-2-hydroxybutanoate <=> (R)-3-Hydroxy-3-methyl-2-oxopentanoate in the cytoplasm. (S)-2-Aceto-2-hydroxybutanoate isomerase (EC 1.1.1.86, 5.4.99.3), encoded by WP_004901819.1 or HK36_RS20110 or HK36_RS20110 or WP_004901819.1.
- (R)-2,3-Dihydroxy-3-methylpentanoate + NADP+ <=> (R)-3-Hydroxy-3-methyl-2-oxopentanoate + H+ + NADPH in the cytoplasm. (R)-2,3-Dihydroxy-3-methylpentanoate:NADP+ oxidoreductase (EC 1.1.1.86), encoded by HK36_RS20110 or WP_004901819.1 or WP_004901819.1 or HK36_RS20110.
- (S)-2-Aceto-2-hydroxybutanoate + H+ + NADPH <=> (R)-2,3-Dihydroxy-3-methylpentanoate + NADP+ in the cytoplasm. ketol-acid reductoisomerase (2-Acetolactate) (EC 1.1.1.86), encoded by 1284812.3.1146.peg.
- (R)-2,3-Dihydroxy-3-methylpentanoate => 3-methyl-2-oxopentanoate + H2O in the cytoplasm. Dihydroxy-acid dehydratase (2,3-dihydroxy-3-methylpentanoate) (EC 4.2.1.9), encoded by 1284812.3.1143.peg.
- H+ + Pyruvate + Thiamine diphosphate => CO2 + Hydroxy ethyl Thiamin diphosphate in the cytoplasm. pyruvatethiamin diphosphate acetaldehydetransferase (EC 2.2.1.6), encoded by HK36_RS20450 or ((HK36_RS02710 or HK36_RS07450 or HK36_RS20140) and (HK36_RS02715 or WP_002888536.1 or HK36_RS07445 or HK36_RS20135)) or HK36_RS00510 or HK36_RS02890 or WP_004173858.1 or WP_004151180.1 or HK36_RS20450.
- (S)-2-Acetolactate + Thiamine diphosphate <=> Hydroxy ethyl Thiamin diphosphate + Pyruvate in the cytoplasm. 2-Acetolactate pyruvate-lyase (carboxylating) (EC 2.2.1.6), encoded by 1284812.3.1140_6.peg or 1284812.3.1141_7.peg or 1284812.3.3741_6.peg or 1284812.3.3742_7.peg or 1284812.3.4725_7.peg or 1284812.3.4726_6.peg.
- H+ + 2 Pyruvate => (S)-2-Acetolactate + CO2 in the cytoplasm. acetolactate synthase (EC 2.2.1.6), encoded by WP_004173858.1 or WP_004151180.1.
- (S)-2-Acetolactate <=> 2-Oxo-3-hydroxyisovalerate in the cytoplasm. (S)-2-Acetolactate isomerase (EC 5.4.99.3, 1.1.1.86), encoded by 1284812.3.1146.peg.
- (R)-2,3-Dihydroxy-3-methylbutanoate + NADP+ <=> 2-Oxo-3-hydroxyisovalerate + H+ + NADPH in the cytoplasm. ketol-acid reductoisomerase (2,3-dihydroxy-3-methylbutanoate) (EC 1.1.1.86), encoded by 1284812.3.1146.peg.
- (R)-2,3-Dihydroxy-3-methylbutanoate + NADP+ <=> (S)-2-Acetolactate + H+ + NADPH in the cytoplasm. ketol-acid reductoisomerase (2,3-dihydroxy-3-methylbutanoate) (EC 1.1.1.86), encoded by 1284812.3.1146.peg.
- S-Acetyldihydrolipoamide + Thiamine diphosphate => Hydroxy ethyl Thiamin diphosphate + lipoamide in the cytoplasm. Lipoamide synthase (EC 1.2.4.1), encoded by HK36_RS02890.
- 3-Carboxy-2-hydroxy-4-methylpentanoate + NAD+ <=> 3-Carboxy-4-methyl-2-oxopentanoate + H+ + NADH in the cytoplasm. 3-isopropylmalate dehydrogenase (EC 1.1.1.85), encoded by 1284812.3.4729.peg.
- 3-Carboxy-4-methyl-2-oxopentanoate + H+ => 4-methyl-2-oxopentanoate + CO2 in the cytoplasm. 2-Oxo-4-methyl-3-carboxypentanoate decarboxylation (EC 1.1.1.85), no gene assigned.
- 3-Carboxy-2-hydroxy-4-methylpentanoate <=> 2-Isopropylmaleate + H2O in the cytoplasm. 3-isopropylmalate dehydratase (EC 4.2.1.33), encoded by 1284812.3.4730_15.peg or 1284812.3.4731_16.peg.
- 2-Isopropylmaleate + H2O <=> 3-Carboxy-3-hydroxy-4-methylpentanoate in the cytoplasm. 2-isopropylmalate hydratase (EC 4.2.1.33), encoded by 1284812.3.4730_15.peg or 1284812.3.4731_16.peg.
- 2-methylacetoacetyl-CoA(4-) + CoA => Acetyl-CoA + Propanoyl-CoA in the cytoplasm. 2-Methylacetyl-CoA thiolase (EC 2.3.1.16), encoded by HK36_RS10450 or HK36_RS00485 or HK36_RS20535 or WP_004179834.1 or HK36_RS12350 or HK36_RS19775 or WP_004150456.1.
- L-erythro-3-Methylmalyl-CoA <=> H2O + H+ + Mesaconyl-CoA in the cytoplasm. (2R,3S)-2-methylmalyl-CoA hydro-lyase (2-methylfumaryl-CoA-forming), encoded by HK36_RS19770 or HK36_RS20540.
- CoA + NAD+ + Propanal => H+ + NADH + Propanoyl-CoA in the cytoplasm. methylmalonate-semialdehyde dehydrogenase (propanol) (EC 1.2.1.27), encoded by HK36_RS10725.
- CoA + 3-oxopropanoate + NAD+ => Acetyl-CoA + CO2 + NADH in the cytoplasm. methylmalonate-semialdehyde dehydrogenase (malonic semialdehyde) (EC 1.2.1.27), encoded by HK36_RS12495.
- Acetoacetate + Succinyl-CoA => Acetoacetyl-CoA + Succinate in the cytoplasm. 3-oxoacid CoA-transferase (Succinyl-CoA: acetoacetate) (EC 2.8.3.5), encoded by HK36_RS00480 or HK36_RS00475.

Genes: HK36_RS20110, WP_004901819.1, 1284812.3.2216.peg, 1284812.3.4728.peg, 1284812.3.1140_6.peg, 1284812.3.1141_7.peg, 1284812.3.3741_6.peg, 1284812.3.3742_7.peg, 1284812.3.4725_7.peg, 1284812.3.4726_6.peg, WP_004173858.1, WP_004151180.1, HK36_RS20450, HK36_RS02710, HK36_RS07450, HK36_RS20140, HK36_RS02715, WP_002888536.1, HK36_RS07445, HK36_RS20135, HK36_RS00510, HK36_RS02890, HK36_RS21410, HK36_RS18640, WP_020801705.1, HK36_RS06365, WP_004223003.1, HK36_RS06375, WP_020801957.1, 1284812.3.1146.peg, HK36_RS13280, 1284812.3.1143.peg, WP_004151610.1, HK36_RS00490, WP_071526697.1, HK36_RS20540, HK36_RS19770, 1284812.3.1142_18.peg, 1284812.3.4729.peg, 1284812.3.4730_15.peg, 1284812.3.4731_16.peg, HK36_RS10450, HK36_RS00485, HK36_RS20535, WP_004179834.1, HK36_RS12350, HK36_RS19775, WP_004150456.1, HK36_RS12495, HK36_RS10725, HK36_RS00480, HK36_RS00475, 1284812.3.1862.peg

Subsystem: Valine, leucine, and isoleucine metabolism